Model Exported from COBRA Toolbox (emilpaulitz/PCM): MetaCyc:urea cycle
Organism: an organism or community that the file does not name
5 reactions and 6 genes.

1. rxn07456 (R07641), EC 6.3.5.5
   2 Adenosine 5-triphosphate + Ammonia + Bicarbonate => 2 Adenosine 5-diphosphate + Orthophosphate + 2 H+, proton + Carbamoyl phosphate  (chloroplast)
   Genes: ATCol_0_1G36130 or ATCol_0_3G35660

2. 2-(Nomega-L-arginino)succinate arginine-lyase (fumarate-forming) (R01086), EC 4.3.2.1
   N-(L-Arginino)succinate <=> L-Arginine + 2 H+, proton + Fumarate  (chloroplast)
   Genes: ATCol_0_5G18740

3. L-arginine amidinohydrolase (R00551), EC 3.5.3.1
   H2O, water + L-Arginine <=> L-Ornithine + Urea  (chloroplast)
   Genes: At4g08870
   Note: Imported from aragem model, gpr from Uniprot

4. Carbamoyl-phosphate:L-ornithine carbamoyltransferase (R01398), EC 2.1.3.3
   L-Ornithine + Carbamoyl phosphate <=> Orthophosphate + L-Citrulline  (chloroplast)
   Genes: ATCol_0_1G66160

5. L-Citrulline:L-aspartate ligase (AMP-forming) (R01954), EC 6.3.4.5
   Adenosine 5-triphosphate + Aspartate + L-Citrulline => Diphosphate, Pyrophosphate + Adenosine 5-monophosphate + N-(L-Arginino)succinate  (chloroplast)
   Genes: ATCol_0_4G36200